Fructose and mannose metabolism in Enterococcus pallens DSM 15690
Subsystem of AGORA2 Enterococcus pallens DSM 15690, a genome-scale metabolic model of Enterococcus pallens DSM 15690, version 2.01. It holds 10 reactions and 38 genes.

1. D-Fructose 1-Phosphate D-Glyceraldehyde-3-Phosphate-Lyase (FBA2), EC 4.1.2.13
   D-Fructose 1-phosphate ⇌ Dihydroxyacetone phosphate + D-Glyceraldehyde  (cytosol)
   Genes: RV10_RS14955 or RV10_RS02425 or RV10_RS03780 or RV10_RS02545 or RV10_RS13245 or RV10_RS07705 or RV10_RS16115 or RV10_RS06075 or RV10_RS15525 or RV10_RS08975 or RV10_RS03765

2. Rhamnulose-1-phosphate aldolase (RMPA), EC 4.1.2.19
   L-Rhamnulose 1-phosphate ⇌ Dihydroxyacetone phosphate + (S)-lactaldehyde  (cytosol)
   Genes: RV10_RS12410 or RV10_RS15625

3. Hexokinase (D-Fructose:ATP) (HEX7), EC 2.7.1.1, 2.7.1.4
   ATP + D-Fructose → ADP + D-Fructose 6-phosphate + H+  (cytosol)
   Genes: RV10_RS16730 or RV10_RS14480

4. D-Fructose-6-phosphate D-erythrose-4-phosphate-lyase (F6PE4PL), EC 4.1.2.22
   D-Fructose 6-phosphate + phosphate → Acetyl phosphate + D-Erythrose 4-phosphate + H2O  (cytosol)
   Genes: RV10_RS15695 or RV10_RS08955

5. mannitol-1-phosphate 5-dehydrogenase (M1PD), EC 1.1.1.17
   D-Mannitol 1-phosphate + NAD+ ⇌ D-Fructose 6-phosphate + H+ + NADH  (cytosol)
   Genes: RV10_RS23485 or RV10_RS23490 or RV10_RS16140 or RV10_RS24400 or RV10_RS09315 or RV10_RS07390 or RV10_RS23640

6. Mannose-6-Phosphate Isomerase (MAN6PI), EC 5.3.1.8
   D-Mannose 6-phosphate ⇌ D-Fructose 6-phosphate  (cytosol)
   Genes: RV10_RS07760 or RV10_RS09175

7. sorbitol-6-phosphate dehydrogenase (SBTPD), EC 1.1.1.140
   NAD+ + D-Sorbitol 6-phosphate ⇌ D-Fructose 6-phosphate + H+ + NADH  (cytosol)
   Genes: RV10_RS08945 or RV10_RS15595 or RV10_RS15470 or RV10_RS22525 or RV10_RS15485

8. Alpha-galactosidase (EC 3.2.1.22) (MANA4)
   H2O + mannotriose (beta-1,4) ⇌ D-Galactose + Melibiose  (cytosol)
   Genes: RV10_RS02340 or RV10_RS02460 or RV10_RS14265 or RV10_RS09985 or RV10_RS23845

9. Phosphomannomutase (PMANM), EC 5.4.2.8
   D-Mannose 1-phosphate ⇌ D-Mannose 6-phosphate  (cytosol)
   Genes: RV10_RS15080

10. L-sorbose 1-phosphate reductase (SRBL1PR), EC 1.1.1.-
   NADPH + L-Sorbose 1-phosphate ⇌ NADP+ + D-Sorbitol 6-phosphate  (cytosol)
   Genes: RV10_RS22500

Genes: RV10_RS15695, RV10_RS08955, RV10_RS14955, RV10_RS02425, RV10_RS03780, RV10_RS02545, RV10_RS13245, RV10_RS07705, RV10_RS16115, RV10_RS06075, RV10_RS15525, RV10_RS08975, RV10_RS03765, RV10_RS16730, RV10_RS14480, RV10_RS23485, RV10_RS23490, RV10_RS16140, RV10_RS24400, RV10_RS09315, RV10_RS07390, RV10_RS23640, RV10_RS07760, RV10_RS09175, RV10_RS02340, RV10_RS02460, RV10_RS14265, RV10_RS09985, RV10_RS23845, RV10_RS15080, RV10_RS12410, RV10_RS15625, RV10_RS08945, RV10_RS15595, RV10_RS15470, RV10_RS22525, RV10_RS15485, RV10_RS22500